1316410.3 (emmamglass/Bacterial_Pathogens_GENRE_Database): Reactions with no subsystem
Organism: Streptococcus sp. HSISS1
130 reactions and 159 genes.
The model names genes by KEGG entries, such as ssah:HSISS4_00325. These are probably homologs, not this organism's own genes.

- NADH + H+ + Oxidized glutathione ⇌ NAD + 2 GSH in the cytosol. glutathione-disulfide reductase (EC 1.8.1.7), encoded by ssah:HSISS4_00325 or llm:llmg_2331.
- GSH + 2-(S-Glutathionyl)acetyl chloride ⇌ 2-(S-Glutathionyl)acetyl glutathione in the cytosol. 2-(S-Glutathionyl)acetyl chloride:glutathione R-transferase (EC 2.5.1.18), no gene assigned.
- cellobiose 6-phoshate + H2O ⇌ beta-D-Glucose + beta-D-Glucose 6-phosphate in the cytosol. 6-Phospho-Beta-D-Glucosyl-(1->4)-D-Glucose 6-Phosphoglucohydrolase (EC 3.2.1.86), encoded by sof:NCTC11214_02786 or ssah:HSISS4_00899 or ssah:HSISS4_01546.
- beta-D-Glucose → Sucrose in the cytosol. Sucrose:2,6-Beta-D-Fructan 6-Beta-D-Fructosyltransferase (EC 2.4.1.10, 2.4.1.9), encoded by lrr:N134_05395.
- Sucrose ⇌ Dextran + D-Fructose in the cytosol. sucrose:1,6-alpha-D-glucan 6-alpha-D-glucosyltransferase (EC 2.4.1.125, 2.4.1.5), encoded by ssob:DK181_04900 or sgt:SGGB_1046 or srat:FY406_08205 or ssr:SALIVB_1228 or smu:SMU_910 or sgg:SGGBAA2069_c10420 or sor:SOR_1347 or ssob:DK181_06440 or ssah:HSISS4_01269.
- ATP + D-Fructose ⇌ ADP + H+ + D-fructose-6-phosphate in the cytosol. Fructokinase (EC 2.7.1.1, 2.7.1.4), encoded by ssah:HSISS4_01640.
- 2-Glyceride + H2O ⇌ Carboxylic acid + Glycerol + H+ in the cytosol. 2-Acylglycerol Acylhydrolase (EC 3.1.1.23), encoded by pcq:PcP3B5_19850.
- Monocarboxylic acid amide + H2O ⇌ NH3 + Carboxylic acid in the cytosol. Monocarboxylic acid amide amidohydrolase (EC 3.5.1.4), encoded by lagg:B0E33_10030 or fbt:D770_25305 or ssah:HSISS4_00959 or vei:Veis_0353.
- 2 Phosphatidylglycerol dioctadecanoyl ⇌ Glycerol + cardiolipin tetraoctadecanoyl in the cytosol. cardiolipin synthase (periplasmic, n-C18:0), no gene assigned.
- cardiolipin tetraoctadecanoyl + H2O ⇌ 1,2-dioctadecanoyl-sn-glycerol 3-phosphate + Phosphatidylglycerol dioctadecanoyl in the cytosol. cardiolipin hydrolase (periplasm, n-C18:0), no gene assigned.
- H2O + 1,2-dioctadecanoyl-sn-glycerol 3-phosphate ⇌ 2 H+ + ocdca + 1-octadecanoyl-sn-glycerol 3-phosphate in the cytosol. Phospholipase A2 (phosphatidate, n-C18:0) (periplasm) (EC 3.1.1.4), no gene assigned.
- ocdca + ATP + ACP ⇌ PPi + AMP in the cytosol. rxn45209_c, no gene assigned.
- H2O + 1-octadecanoyl-sn-glycerol 3-phosphate ⇌ H+ + Glycerol-3-phosphate + ocdca in the cytosol. Lysophospholipase L1 (2-acylglycerophosphotidate, n-C18:0) (periplasm) (EC 3.1.1.5), no gene assigned.
- Acyl-[acyl-carrier protein] + Glycerol-3-phosphate ⇌ 1-Acyl-sn-glycerol 3-phosphate + ACP in the cytosol. acyl-ACP:sn-glycerol-3-phosphate 1-O-acyltransferase (EC 2.3.1.15), encoded by ssah:HSISS4_00020 or ssah:HSISS4_00507.
- 1-Acyl-sn-glycerol 3-phosphate + Acyl-[acyl-carrier protein] ⇌ 1,2-diacyl-sn-glycerol 3-phosphate + ACP in the cytosol. acyl-ACP:1-acyl-sn-glycerol-3-phosphate 2-O-acyltransferase (EC 2.3.1.51), encoded by ssah:HSISS4_01468.
- H2O ⇌ 1,2-diacyl-sn-glycerol 3-phosphate in the cytosol. glycoprotein-phosphatidylinositol phosphatidohydrolase (EC 3.1.4.50), no gene assigned.
- H2O + ACP ⇌ Phosphopantetheine in the cytosol. acyl carrier protein phosphodiesterase, no gene assigned.
- ADP + Phosphopantetheine → ATP + PAN in the cytosol. ATP:pantothenate 4'-phosphotransferase (EC 2.7.1.33), no gene assigned.
- 0.005 Mn2+ + 0.005 Mg + 0.005 K+ + 0.005 BIOT + 0.005 PAN + 0.005 Pyridoxol + 0.005 Folate + 0.005 Nicotinamide + 0.005 ABEE + 0.005 Riboflavin + 0.005 Thiamin + 0.005 Co2+ + 0.005 Na+ + 0.005 Ca2+ + 0.005 Fe2+ + 0.005 Cl- + 0.005 Acetyl-CoA + 0.0005 CoA + 0.0005 FAD + 0.005 NAD + 0.005 NADH + 0.005 NADP + 0.005 NADPH + 0.005 ATP + 0.005 ADP + 0.5 Phosphate + 0.005 PPi + 0.005 GTP + 0.005 GDP → Cofactor Pool in the cytosol. Cofactor Pool, no gene assigned.
- 0.4 Protein biosynthesis + 0.15 RNA transcription + 0.05 DNA replication + 0.05 Lipid + 0.2 Cell Wall polymer + 0.2 Cofactor Pool + 20 H2O + 20 ATP → Biomass + 20 ADP + 20 Phosphate in the cytosol. Biomass Reaction, no gene assigned.
- 18 H+ + 15 Butyryl-ACP + 4 Malonyl-acyl-carrierprotein- ⇌ 4 CO2 + 4 3-Oxohexanoyl-[acp] + 15 ACP in the cytosol. Butyryl [Acyl Carrier Protein] Malonyl [Acyl Carrier Protein] C Acyltransferase Decarboxylating, no gene assigned.
- Glycerol-3-phosphate + Myristoyl-ACP ⇌ 1-tetradecanoyl-sn-glycerol 3-phosphate + ACP in the cytosol. glycerol-3-phosphate acyltransferase (C14:0) (EC 2.3.1.15), no gene assigned.
- 1-tetradecanoyl-sn-glycerol 3-phosphate + H+ + Myristoyl-ACP ⇌ 1,2-ditetradecanoyl-sn-glycerol 3-phosphate + ACP in the cytosol. 1-tetradecanoyl-sn-glycerol 3-phosphate O-acyltransferase (n-C14:0) (EC 2.3.1.51), no gene assigned.
- 1,2-Diacyl-sn-glycerol ditetradecanoyl + ATP ⇌ ADP + 1,2-ditetradecanoyl-sn-glycerol 3-phosphate in the cytosol. diacylglycerol kinase (n-C14:0) (EC 2.7.1.107), no gene assigned.
- CDP-1,2-ditetradecanoylglycerol + H2O ⇌ CMP + H+ + 1,2-ditetradecanoyl-sn-glycerol 3-phosphate in the cytosol. CDP-Diacylglycerol pyrophostatase (n-C14:0) (EC 3.6.1.26), no gene assigned.
- Glycerol-3-phosphate + CDP-1,2-dihexadecanoylglycerol ⇌ CMP + Phosphatidylglycerophosphate dihexadecanoyl in the cytosol. Phosphatidylglycerol synthase (n-C16:0) (EC 2.7.8.5), no gene assigned.
- 0.005 Phosphatidylglycerophosphate ditetradecanoyl + 0.005 Phosphatidylglycerophosphate dihexadecanoyl + 0.005 Phosphatidylglycerol dioctadecanoyl + 0.005 Diglucosyl-1,2 dipalmitoylglycerol + 0.005 Diglucosyl-1,2 dimyristoylglycerol + 0.005 Monoglucosyl-1,2 dipalmitoylglycerol + 0.005 Monoglucosyl-1,2 dimyristoylglycerol → Lipid in the cytosol. Lipid composition, no gene assigned.
- Glycerol-3-phosphate + CDP-1,2-ditetradecanoylglycerol ⇌ CMP + Phosphatidylglycerophosphate ditetradecanoyl in the cytosol. Phosphatidylglycerol synthase (n-C14:0) (EC 2.7.8.5), no gene assigned.
- Base Q + tRNA guanine ⇌ tRNA queuine + Guanine in the cytosol. tRNA-guanine:queuine tRNA-ribosyltransferase (EC 2.4.2.29), encoded by psf:PSE_3210 or ssah:HSISS4_01706.
- Purine + Ribose 1-phosphate → Nebularine + Phosphate in the cytosol. Purine-Nucleoside:Phosphate Ribosyltransferase (EC 2.4.2.1), encoded by stc:str1113 or ssr:SALIVB_0942 or stf:Ssal_01032.
- Adenylylselenate + ATP ⇌ 3'-Phosphoadenylylselenate + ADP + H+ in the cytosol. ATP:adenylylsulfate 3'-phosphotransferase (EC 2.7.1.25), encoded by sno:Snov_3279 or gur:Gura_3828 or bob:GN304_01215 or cfm:BJL90_12025 or fer:FNB15_04195 or bvl:BF3285c1_0489.
- Citrate ⇌ Isocitrate in the cytosol. Aconitate Hydratase, Glyoxysome (EC 4.2.1.3), encoded by seqi:A6J79_06875.
- 2-Hydroxyethyl-ThPP + Pyruvate ⇌ TPP + (2S)-2-hydroxy-2-methyl-3-oxobutanoate in the cytosol. (S)-2-Acetolactate pyruvate-lyase (carboxylating) (EC 2.2.1.6), encoded by ssah:HSISS4_01025 or strs:SSAL8618_05735 or ssah:HSISS4_01775 or ssah:HSISS4_01774.
- 2-Oxobutyrate + 2-Hydroxyethyl-ThPP ⇌ 2-Aceto-2-hydroxybutanoate + TPP in the cytosol. (S)-2-Aceto-2-hydroxybutanoate pyruvate-lyase (carboxylating) (EC 2.2.1.6), encoded by ssah:HSISS4_01025 or strs:SSAL8618_05735 or ssah:HSISS4_01775 or ssah:HSISS4_01774.
- Pyruvate + 2-Hydroxyethyl-ThPP ⇌ TPP + ALCTT in the cytosol. 2-Acetolactate pyruvate-lyase (carboxylating) (EC 2.2.1.6), encoded by ssah:HSISS4_01025 or strs:SSAL8618_05735 or ssah:HSISS4_01775 or ssah:HSISS4_01774.
- Thioether + O-Succinyl-L-homoserine ⇌ Homocysteine + Succinate in the cytosol. O4 Succinyl L Homoserine Hydrogen Sulfide S 3 Amino 3 Carboxypropyl Transferase; O Succinyl L Homoserine Succinate Lyase Adding Hydrogen Sulfide, encoded by ssr:SALIVB_0349.
- 3 Fumarate + ProtoporphyrinogenIX ⇌ 3 Succinate + Protoporphyrin in the cytosol. protoporphyrinogen oxidase (anaerobic) (EC 1.3.3.4), no gene assigned.
- Protoporphyrin ⇌ Heme in the cytosol. Ferrochelatase, mitochondrial, no gene assigned.
- N-Acetylmuramoyl-Ala + H2O ⇌ N-Acetyl-D-muramoate + L-Alanine in the cytosol. N-Acetylmuramoyl-Ala amidohydrolase (EC 3.5.1.28), encoded by cdj:BFC22_03470 or dpm:FNV33_04275 or ssah:HSISS4_00855 or srq:SR187_6300 or ssah:HSISS4_00916 or aur:HMPREF9243_1865 or soi:I872_06310 or stn:STND_1949 or cchv:BTM20_09165 or ciu:G4D55_13410 or strs:SSAL8618_05330 or carc:NY10_944 or ski:D7D50_03620 or aoe:Clos_2439.
- 0.5 L-Alanine + 0.25 L-Arginine + 0.5 L-Asparagine + 0.5 L-Aspartate + 0.05 L-Cysteine + 0.25 L-Glutamine + 0.5 L-Glutamate + 0.5 Glycine + 0.05 L-Histidine + 0.5 L-Isoleucine + 0.5 L-Leucine + 0.5 L-Lysine + 0.25 L-Methionine + 0.5 L-Phenylalanine + 0.25 L-Proline + 0.5 L-Serine + 0.5 L-Threonine + 0.05 L-Tryptophan + 0.25 L-Tyrosine + 0.5 L-Valine + H2O + 20 ATP → Protein biosynthesis + 20 ADP + 20 Phosphate in the cytosol. Protein biosynthesis, no gene assigned.
- 0.4928 L-Glutamate + 0.7723 Glycine + 0.5051 L-Alanine + 0.6114 L-Lysine + 0.2801 L-Aspartate + 0.3653 L-Arginine + 0.4928 L-Glutamine + 0.4091 L-Serine + 0.2145 L-Methionine + 0.1028 L-Tryptophan + 0.3329 L-Phenylalanine + 0.2097 L-Tyrosine + 0.1073 L-Cysteine + 0.6555 L-Leucine + 0.1546 L-Histidine + 0.3041 L-Proline + 0.2801 L-Asparagine + 0.5807 L-Valine + 0.3526 L-Threonine + 0.5107 L-Isoleucine ⇌ Protein in the cytosol. Protein synthesis (B. subtilis), no gene assigned.
- Protein ⇌ L-Glutamyl-tRNA-Glu in the cytosol. rxn05787, no gene assigned.
- ATP + L-Glutamate ⇌ PPi + AMP + L-Glutamyl-tRNA-Glu in the cytosol. Glutamyl-tRNA synthetase, mitochondrial, no gene assigned.
- 33 ATP + 26 L-Glutamate + 12 tRNA-Glu ⇌ 22 PPi + 43 AMP + 39 H+ + 6 L-Glutamyl-tRNA-Glu in the cytosol. L Glutamate Trna Glu Ligase Amp Forming, no gene assigned.
- N6,N6,N6-Trimethyl-L-lysine + Protein ⇌ Protein N6,N6,N6-trimethyl-L-lysine + H2O in the cytosol. Ubiquitin Thiolesterase Otubain-Like Protein (EC 3.4.-.-), no gene assigned.
- Adenosine 3-5-bisphosphate + H2O → Phosphate + AMP in the cytosol. 3'(2'),5'-BISPHOSPHATE-NUCLEOTIDASE-RXN (EC 3.1.3.7), encoded by lpw:LpgJCM5343_04160 or roc:HF520_08895 or kst:KSMBR1_2007 or dal:Dalk_2742 or ssah:HSISS4_01127.
- Vitamin K + NADH + H+ ⇌ Reduced Vitamin K + NAD in the cytosol. NADH:(quinone-acceptor) oxidoreductase (EC 1.6.5.2), encoded by ssah:HSISS4_01019 or ssah:HSISS4_01708 or bcz:BCE33L3128.
- N-Acetyl-beta-D-glucosamine + ATP ⇌ 2-acetamido-2-deoxy-1-O-phosphonato-alpha-D-glucopyranose + ADP + H+ in the cytosol. ATP:N-acetyl-D-glucosamine 1-phosphotransferase (EC 2.7.1.162), encoded by sgn:SGRA_0649 or rhk:Kim5_CH00029.
- DNA 5'-phosphate + NAD ⇌ DNA + AMP + Nicotinamide ribonucleotide in the cytosol. (Deoxyribonucleotide)n:5'-phospho-(deoxyribonucleotide)m ligase (AMP-forming, NMN-forming) (EC 6.5.1.2), encoded by ssah:HSISS4_01459 or rum:CK1_05510.
- DNA 5'-phosphate + ATP ⇌ PPi + AMP + DNA in the cytosol. (Deoxyribonucleotide)n:5'-phospho-(deoxyribonucleotide)m ligase (AMP-forming) (EC 6.5.1.1), encoded by mgos:DIU38_006105.
- UDP-glucose ⇌ Cellulose + UDP in the cytosol. Cellulose Synthase (Udp-Forming) (EC 2.4.1.12), encoded by stj:SALIVA_2041 or bgy:BGLY_4536.
- H2O + 2 Cellulose ⇌ CELB in the cytosol. R06200 (EC 3.2.1.4, 3.2.1.91), encoded by kcr:Kcr_1605.
- NAD + Dihydrolipoamide ⇌ NADH + H+ + Lipoamide in the cytosol. Dihydrolipoamide Dehydrogenase (EC 1.8.1.4), encoded by ssah:HSISS4_00600 or ssah:HSISS4_00914.
- Lipoamide + Pyruvate + H+ → CO2 + S-Acetyldihydrolipoamide in the cytosol. PYRUVATEDECARB-RXN (EC 1.2.4.1), encoded by ssah:HSISS4_00911 or ppd:Ppro_1027 or salt:AO058_01055 or ssah:HSISS4_00912.
- H+ + 3-Methyl-2-oxobutanoate + Lipoamide → S-(2-Methylpropionyl)-dihydrolipoamide + CO2 in the cytosol. 3-Methyl-2-Oxobutanoate:Lipoamide Oxidoreductase(Decarboxylating And Acceptor-2-Methylpropanoylating) (EC 1.2.4.4), encoded by sta:STHERM_c19760.
- 2-Oxo-3-methylvalerate + H+ + Lipoamide ⇌ S-(2-Methylbutanoyl)-dihydrolipoamide + CO2 in the cytosol. 2-oxoisovalerate dehydrogenase, putative / 3-methyl-2-oxobutanoate dehydrogenase, putative / branched-chain alpha-keto acid dehydrogenase E1 alpha subunit, putative (EC 1.2.4.4), encoded by sta:STHERM_c19760.
- 4MOP + Lipoamide ⇌ S-(3-Methylbutanoyl)-dihydrolipoamide-E + CO2 in the cytosol. 4-Methyl-2-Oxopentanoate:[Dihydrolipoyllysine-Residue (2-Methylpropanoyl)Transferase] Lipoyllysine 2-Oxidoreductase (Decarboxylating, Acceptor-2-Methylpropanoylating) (EC 1.2.4.4), encoded by sta:STHERM_c19760.
- 2 GTP ⇌ cdiGMP + 2 PPi + 2 H+ in the cytosol. Pled (EC 2.7.7.65), encoded by mbu:Mbur_2108 or afl:Aflv_1936 or tjr:TherJR_1765 or asoc:CB4_03438 or vin:AKJ08_0750 or rev:HUE57_05025 or pdc:CDIF630_00650 or mzi:HWN40_09105.
- H2O + 2 NAD + L-Histidinol ⇌ 2 NADH + 3 H+ + L-Histidine in the cytosol. Histidinol dehydrogenase (EC 1.1.1.23), encoded by ssah:HSISS4_00738.
- 2-Dehydro-D-galactonate + NADP ⇌ 2,5-diketo-D-gluconate + NADPH + H+ in the cytosol. 2-dehydro-L-idonate:NADP+ 5-oxidoreductase (EC 1.1.1.274), encoded by shy:SHJG_0869 or ssah:HSISS4_00364.
- 2 Urea + 2 H2O → 2 CO2 + 3 NH3 in the cytosol. Urea Amidohydrolase, encoded by stc:str0281 or ssah:HSISS4_00224 or stc:str0282.
- dTDPglucose ⇌ dTDP-galactose in the cytosol. dTDPglucose 4-epimerase (EC 5.1.3.2), encoded by stj:SALIVA_1402 or strs:SSAL8618_04880 or mtu:Rv0806c.
- Protein asparagine + Oligosaccharide-PP-Dol ⇌ Glycoprotein with the oligosaccharide chain attached by N-glycosyl linkage to protein L-asparagine + Dolichyl diphosphate in the cytosol. Dolichyl-Diphosphooligosaccharide:Protein-L-Asparagine Oligopolysaccharidotransferase (EC 2.4.1.119, 2.4.99.18), encoded by nga:Ngar_c06000.
- 4-Carboxy-4-hydroxy-2-oxoadipate ⇌ 4-Carboxy-2-oxo-3-hexenedioate + H2O in the cytosol. 4-Carboxy-4-hydroxy-2-oxoadipate hydro-lyase (EC 4.2.1.80), encoded by ebw:BWG_0239.
- ADPglucose ⇌ ADP + Amylose in the cytosol. Starch Synthase (EC 2.4.1.21), encoded by tto:Thethe_02467 or cfq:C2U38_19145 or ssah:HSISS4_01335 or mvc:MSVAZ_0027 or bage:BADSM9389_16620.
- 2 Amylose ⇌ Starch in the cytosol. 1,4-alpha-glucan branching enzyme / starch branching enzyme class II (SBE2-1) (EC 2.4.1.18), encoded by ssah:HSISS4_01338.
- H2O + Starch ⇌ Maltose in the cytosol. [matodextrin has been excluded, C unbalanced]beta-amylase (BMY1) / 1,4-alpha-D-glucan maltohydrolase (EC 3.2.1.2), encoded by ssah:HSISS4_01438.
- Starch ⇌ Dextrin in the cytosol. Alpha-Amylase, Amy3, Putative / 1,4-Alpha-D-Glucan Glucanohydrolase, Putative (EC 3.2.1.1), encoded by ssah:HSISS4_01438.
- 2 H2O + Dextrin ⇌ 2 ALPHA-D-GLUCOSE in the cytosol. Isomaltase (EC 3.2.1.10), encoded by cbe:Cbei_0735.
- H2O + Dextrin ⇌ ALPHA-D-GLUCOSE in the cytosol. R06199 (EC 3.2.1.10, 3.2.1.3), encoded by cbe:Cbei_0735.
- UDP-L-arabinofuranose ⇌ UDP-L-arabinose in the cytosol. Os03g0599800 protein (EC 5.4.99.30), encoded by ssah:HSISS4_00890.
- 2 Mevalonic acid + 9 ATP → 9 5-phosphomevalonate + 9 ADP + 11 H+ in the cytosol. Atp R Mevalonate 5 Phosphotransferase, encoded by ssah:HSISS4_00470.
- H2S2O3 + O-Acetyl-L-serine + trdrd ⇌ Acetate + H+ + Sulfite + L-Cysteine + trdox in the cytosol. O3-Acetyl-L-serine acetate-lyase (adding hydrogen sulfide) (EC 2.5.1.47, 2.5.1.49), encoded by ssr:SALIVB_0363 or ssah:HSISS4_00951.
- 3 H2O + NADP + H2S ⇌ NADPH + 5 H+ + Sulfite in the cytosol. Hydrogen Sulfide Nadp Oxidoreductase, encoded by git:C6V83_07625.
- L-Cysteine + O-Succinyl-L-homoserine → Cystathionine + Succinate + H+ in the cytosol. O-Succinylhomoserine (Thiol)-Lyase (EC 2.5.1.48), encoded by ssr:SALIVB_0349.
- L-Cysteine + Dethiobiotin → L-Alanine + 2 H+ + BIOT in the cytosol. biotin synthase (ala-L producing), no gene assigned.
- Cyanoglycoside + H2O ⇌ Cyanohydrin + D-Glucose in the cytosol. Cyanoglycoside glucohydrolase (EC 3.2.1.21), encoded by noa:BKM31_32915 or now:GBF35_11770.
- D-Glucose + Galactose → LACT + H2O in the cytosol. B-Galactosidase (EC 3.2.1.108, 3.2.1.23), encoded by ssah:HSISS4_01237.
- H2O + NAD + UDP-glucose → NADH + 4 H+ + UDPglucuronate in the cytosol. Udp Glucose Nad 6 Oxidoreductase, encoded by lrm:LRC_01090.
- N-Acetyl-beta-D-galactosaminyl-(1->4)-beta-D- glucuronosylproteoglycan + UDPglucuronate ⇌ beta-D-Glucuronosyl-(1->3)-N-acetyl-beta-D-galactosaminyl-(1->4)- beta-D-glucuronosylproteoglycan + UDP in the cytosol. Alpha-D-Glucuronate:N-Acetyl-Beta-D-Galactosaminyl-(1->4)-Beta-D-Glucuronosyl-Proteoglycan 3-Beta-Glucuronosyltransferase (EC 2.4.1.226), encoded by this:HZT40_01845.
- H2O + ATP + Selenomethionine ⇌ Se-Adenosylselenomethionine + Phosphate + PPi + H+ in the cytosol. Atp:L-Selenomethione S-Adenosyltransferase (EC 2.5.1.6), encoded by ssah:HSISS4_00812.
- 7 H+ + Selenite + 6 Reducedferredoxin ⇌ 3 H2O + Selenide + 6 Oxidizedferredoxin in the cytosol. Hydrogen-sulfide:ferredoxin oxidoreductase (EC 1.8.7.1), encoded by pmx:PERMA_0517.
- tRNA(Sec) + ATP + L-Serine ⇌ L-Seryl-tRNA(Sec) + 2 ADP + PPi + AMP in the cytosol. L-serine:tRNASec ligase (AMP-forming) (EC 6.1.1.11), encoded by ssah:HSISS4_00253.
- 5beta-Cholestane-3alpha,7alpha,26-triol + NAD ⇌ 3alpha,7alpha-Dihydroxy-5beta-cholestan-26-al + NADH + H+ in the cytosol. rxn03282 (EC 1.1.1.1), encoded by lpl:lp_0082 or ste:STER_0949.
- 1,2-Diacyl-3-O-(alpha-D-glucopyranosyl)-sn-glycerol + UDP-glucose ⇌ Glcalpha1->2Glcalpha1->3acyl2Gro + UDP in the cytosol. Udp-Glucose:1,2-Diacyl-3-O-(Alpha-D-Glucopyranosyl)-Sn-Glycerol (1->2) Glucosyltransferase (EC 2.4.1.208), encoded by strs:SSAL8618_02990.
- D-Glucuronyl-N-acetyl-1,3-beta-D-galactosaminylproteoglycan + UDP-N-acetyl-D-galactosamine ⇌ N-Acetyl-beta-D-galactosaminyl-1,4-beta-D-glucuronyl-N-acetyl-1,3- beta-D-galactosaminylproteoglycan + UDP in the cytosol. Udp-N-Acetyl-D-Galactosamine:D-Glucuronyl-N-Acetyl-1,3-Beta-D-Galactosaminylproteoglycan Beta-1,4-N-Acetylgalactosaminyltransferase (EC 2.4.1.175), encoded by this:HZT40_01845.
- tRNA uridine + C15812 + ATP ⇌ C15811 + tRNA containing s2U + PPi + AMP in the cytosol. [enzyme]-S-sulfanylcysteine:tRNA-uridine sulfurtransferase(ATP-hydrolysing) (EC 2.8.1.4), encoded by ssah:HSISS4_01881.
- Glycine + 5-Formyltetrahydrofolate + AH2 + tRNA containing s2U ⇌ Tetrahydrofolate + A + tRNA containing cnm5s2U + H2O in the cytosol. tRNA uridine 5-carboxymethylaminomethyl modification, encoded by ssah:HSISS4_01879 or toh:BCB71_09540 or dav:DESACE_09490 or blau:DQQ01_00290 or ssah:HSISS4_00954 or mpul:BLA55_01335 or tle:Tlet_1410 or ipo:Ilyop_1902 or bbay:A4V04_10485 or str:Sterm_4133.
- (2Z,6Z,10Z,14Z,18Z,22Z,26Z,30Z,34E,38E)-3,7,11,15,19,23,27,31,35,39,43-undecamethyltetratetraconta-2,6,10,14,18,22,26,30,34,38,42-undecaen-1-yl phosphate + UDP-glucose ⇌ alpha-D-Glucopyranosyl-diphospho-ditrans,octacis-undecaprenol + UMP in the cytosol. UDP-glucose:ditrans,octacis-undecaprenyl-phosphate glucose phosphotransferase (EC 2.7.8.31), encoded by psin:CAK95_10775.
- H2O + 30 UDP-glucose + 30 UDP-N-acetyl-D-galactosamine ⇌ tcam + 30 UDP + 30 H+ + 30 UMP in the cytosol. TECA4S, no gene assigned.
- 30 H2O + 30 UDP-glucose + 30 UDP-N-acetyl-D-galactosamine ⇌ tcam + 30 UDP + 60 H+ + 30 UMP in the cytosol. Minor Teichoic Acid Synthesis (N=30), no gene assigned.
- Aldoxime ⇌ R-CN + H2O in the cytosol. Acetaldehyde oxime hydro-lyase (EC 4.99.1.5), encoded by noh:G5V57_16060.
- [tRNA(Ile2)]-cytidine34 + ATP + L-Lysine ⇌ [tRNA(Ile2)]-lysidine34 + H2O + PPi + AMP in the cytosol. L-lysine:[tRNA(Ile2)]-cytidine34 ligase (AMP-forming) (EC 6.3.4.19), encoded by ssah:HSISS4_00011.
- H2O + 1,3-Bisphospho-D-glycerate → Phosphate + H+ + 3-Phosphoglycerate in the cytosol. Acylphosphatase (EC 3.6.1.7), encoded by stj:SALIVA_0244.
- NADH + 2 H+ + Riboflavin ⇌ Reduced riboflavin + NAD in the cytosol. Reduced-Riboflavin:Nad+ Oxidoreductase (EC 1.5.1.30, 1.5.1.41), encoded by lga:LGAS_1750 or lpw:LpgJCM5343_16810.
- NADH + FAD + H+ ⇌ NAD + FADH2 in the cytosol. Fadh2:Nad+ Oxidoreductase (EC 1.5.1.37), encoded by lga:LGAS_1750 or lpw:LpgJCM5343_16810.
- tRNA precursor + ATP + 2 CTP ⇌ tRNA with a 3' CCA end + 3 PPi in the cytosol. CTP,CTP,ATP:tRNA cytidylyl,cytidylyl,adenylyltransferase (EC 2.7.7.72), encoded by ssah:HSISS4_00339 or dtu:Dtur_1497.
- tRNA with a 3' CC + ATP ⇌ PPi + H+ + tRNA with a 3' CCA end in the cytosol. ATP:tRNA adenylyltransferase (EC 2.7.7.72), encoded by ssah:HSISS4_00339 or dtu:Dtur_1497.
- CTP + tRNA precursor ⇌ tRNA with a 3' cytidine + PPi in the cytosol. CTP:tRNA cytidylyltransferase (EC 2.7.7.72), encoded by ssah:HSISS4_00339 or dtu:Dtur_1497.
- CTP + tRNA with a 3' cytidine ⇌ tRNA with a 3' CC + PPi + H+ in the cytosol. CTP:tRNA cytidylyltransferase (EC 2.7.7.72), encoded by ssah:HSISS4_00339 or dtu:Dtur_1497.
- NAD + 4-(Phosphonooxy)-threonine → NADH + CO2 + 3-Amino-2-oxopropyl phosphate in the cytosol. 4-(phosphonooxy)threonine:NAD oxidoreductase (EC 1.1.1.262), encoded by rhj:HZY79_12550.
- Undecaprenyl-diphospho-N-acetylmuramoyl-(N-acetylglucosamine)-L-alanyl-gamma-D-glutamyl-L-lysyl-D-alanyl-D-alanine + Undecaprenyl-diphospho-N-acetylmuramoyl--N-acetylglucosamine-L-ala-D-glu-meso-2-6-diaminopimeloyl-D-ala-D-ala + 4 ATP + H2O → generic peptidoglycan (mass) + Bactoprenyl diphosphate + 0.5 D-Alanine + 4 ADP + 4 Phosphate in the cytosol. Peptidoglycan synthesis, no gene assigned.
- H2O + UDP-N-acetylmuramoyl-L-alanyl-D-glutamyl-L-lysyl-D-alanyl-D-alanine ⇌ UDP-N-acetylmuramoyl-L-alanyl-D-glutamyl-L-lysyl-D-alanine + D-Alanine in the cytosol. Udp-N-Acetylmuramoyl-L-Alanyl-Gamma-D-Glutamyl-L-Lysyl-D-Alanyl-D-Alanine Carboxypeptidase (EC 3.4.17.8), no gene assigned.
- H2O + UDPMurAc(oyl-L-Ala-D-gamma-Glu-L-Lys-D-Ala-D-Ala) ⇌ D-Alanine + UDP-N-acetylmuramoyl-L-alanyl-D-glutamyl-L-lysyl-D-alanine in the cytosol. UDP-N-acetylmuramoyl-L-alanyl-gamma-D-glutamyl-L-lysyl-D-alanyl-D-alanine carboxypeptidase, no gene assigned.
- 0.05 Teichoic acid + 1.5 generic peptidoglycan (mass) → Cell Wall polymer in the cytosol. Gram positive cell wall biosynthesis, no gene assigned.
- 0.5 CTP + 0.5 UTP + 2 ATP + 0.5 GTP + H2O → RNA transcription + 2 ADP + 2 Phosphate + PPi in the cytosol. RNA transcription, no gene assigned.
- Cycloartenol ⇌ Zymosterol in the cytosol. rxn06477, no gene assigned.
- 2 CO2 + Zymosterol → 6 NADPH + 6 O2 + 6 H+ in the cytosol. rxn03190 (EC 1.1.1.170, 1.1.1.270, 1.14.13.72), no gene assigned.
- 3 NADPH + 3 O2 + 2 H+ + Mg-Protoporphyrin IX 13-monomethyl ester ⇌ 5 H2O + 3 NADP + Divinylprotochlorophyllide in the cytosol. RXN-13191 (EC 1.14.13.81), no gene assigned.
- CDP-1,2-dihexadecanoylglycerol + L-Inositol ⇌ 1-Phosphatidyl-myo-inositol + CMP + H+ in the cytosol. CDP diacylglycerol inositon 3-phosphatidyltransferase, no gene assigned.
- H2O + 1-Phosphatidyl-myo-inositol ⇌ H+ + Inositol 1-phosphate + 1,2-Diacyl-sn-glycerol dihexadecanoyl in the cytosol. phospholipase C, no gene assigned.
- 1,2-Diacyl-sn-glycerol dihexadecanoyl + UDP-glucose ⇌ UDP + Monoglucosyl-1,2 dipalmitoylglycerol in the cytosol. palmitoyl-UDP-glucosyltransferase (monoglucosyl), no gene assigned.
- UDP-glucose + Monoglucosyl-1,2 dipalmitoylglycerol ⇌ UDP + Diglucosyl-1,2 dipalmitoylglycerol in the cytosol. palmitoyl-UDP-glucosyltransferase (diglucosyl), no gene assigned.
- dATP + 0.5 dCTP + TTP + 0.5 dGTP + 4 ATP + H2O → DNA replication + 4 ADP + 4 Phosphate + PPi in the cytosol. DNA replication, no gene assigned.
- L-Tryptophan + 4-methylthio 2-oxobutyrate → L-Methionine + p-hydroxyphenylpyruvate in the cytosol. Aminotransferase, no gene assigned.
- Dihydromonacolin L → 11 NADPH + S-Adenosyl-L-methionine + Acetyl-CoA + 10 H+ + 8 Malonyl-CoA in the cytosol. acyl-CoA:malonyl-CoA C-acyltransferase (decarboxylating, oxoacyl- (EC 2.3.1.161), no gene assigned.
- Cobalt-precorrin 6B + 2 S-Adenosyl-L-methionine ⇌ Cobalt-precorrin 8 + CO2 + 2 S-Adenosyl-homocysteine + H+ in the cytosol. precorrin-6Y C5,15-methyltransferase (decarboxylating) (EC 2.1.1.132), encoded by mig:Metig_1024 or mfo:Metfor_1479 or cbv:U729_256.
- S-Adenosyl-L-methionine + tRNA guanine ⇌ tRNA containing N1-methylguanine + S-Adenosyl-homocysteine + H+ in the cytosol. S-Adenosyl-L-methionine:tRNA (guanine-N1-)-methyltransferase, encoded by psei:GCE65_10615 or ssr:SALIVB_0592.
- rRNA + S-Adenosyl-L-methionine ⇌ rRNA containing N2-methylguanine + S-Adenosyl-homocysteine in the cytosol. S-adenosyl-L-methionine:rRNA (guanine-N2-)-methyltransferase (EC 2.1.1.171, 2.1.1.172, 2.1.1.173), encoded by cga:Celgi_1161 or ssah:HSISS4_01563 or gsn:YC6258_03849 or lcz:LCAZH_2237 or dsf:UWK_00711 or mff:MFFC18_28560 or stf:Ssal_00946.
- S-Adenosyl-L-methionine + rRNA ⇌ rRNA containing N1-methylguanine + S-Adenosyl-homocysteine in the cytosol. S-adenosyl-L-methionine:rRNA (guanine-N1-)-methyltransferase (EC 2.1.1.187, 2.1.1.188, 2.1.1.51), encoded by seqi:A6J79_02105.
- Carboxybiotin-carboxyl-carrier protein + Acetyl-CoA ⇌ Holo-[carboxylase] + Malonyl-CoA in the cytosol. Acetyl-Coa Carboxylase (Biotin-Dependent) (EC 6.4.1.2), encoded by ssah:HSISS4_00318 or ssr:SALIVB_0396 or strs:SSAL8618_02165.
- ATP + H2CO3 + Holo-[carboxylase] ⇌ ADP + Phosphate + H+ + Carboxybiotin-carboxyl-carrier protein in the cytosol. biotin carboxylase (EC 6.3.4.14), encoded by ssah:HSISS4_00317.
- L-2-Amino-4-(hydroxymethylphosphinyl)butanoate + Acetyl-CoA ⇌ N-Acetylphinothricin + CoA + H+ in the cytosol. acetyl-CoA:phosphinothricin N-acetyltransferase (EC 2.3.1.183), encoded by ag:CAA35093.
- L-alanine-D-glutamate-meso-2,6-diaminoheptanedioate + ATP + UDP-MurNAc ⇌ ADP + Phosphate + H+ + UDP-N-acetylmuramoyl-L-alanyl-D-gamma-glutamyl-meso-2-6-diaminopimelate in the cytosol. UDP-N-acetylmuramate:L-alanyl-gamma-D-glutamyl-meso-diaminopimelate ligase, no gene assigned.
- UDP-glucose + 1,2-Diacyl-sn-glycerol ditetradecanoyl ⇌ UDP + Monoglucosyl-1,2 dimyristoylglycerol in the cytosol. myristoyl-UDP-glucosyltransferase (monoglucosyl), no gene assigned.
- UDP-glucose + Monoglucosyl-1,2 dimyristoylglycerol ⇌ UDP + Diglucosyl-1,2 dimyristoylglycerol in the cytosol. myristoyl-UDP-glucosyltransferase (diglucosyl), no gene assigned.
- N-Acetyl-beta-D-mannosaminyl-1,4-N-acetyl-D- glucosaminyldiphosphoundecaprenol + CDPglycerol → CMP + Teichoic acid in the cytosol. Teichoic acid biosynthesis, no gene assigned.
- H2O + L-alanine-D-glutamate-meso-2,6-diaminoheptanedioate ⇌ meso-2,6-Diaminopimelate + L-alanine-D-glutamate in the cytosol. L-alanyl-gamma-D-glutamyl-meso-diaminopimelate hydrolase, no gene assigned.
- N2 + 40 H2O + 40 ATP + 12 Reduced-ferredoxins ⇌ 40 ADP + 40 Phosphate + 2 NH3 + 26 H+ + 3 H2 + 12 Oxidized-ferredoxins in the cytosol. rxn41598_c (EC 1.18.6.2), no gene assigned.
- 4 O2 + 2 L-Arginine + 4 H+ + 3 Reduced-flavodoxins ⇌ 4 H2O + 2 Citrulline + 2 NO + 3 Oxidized-flavodoxins in the cytosol. rxn40643_c (EC 1.14.14.47), no gene assigned.